Organism: Saccharomyces cerevisiae S288C
Source: YMDB

Proteins
Probable 1-acyl-sn-glycerol-3-phosphate acyltransferase (SLC1, YDL052C, P33333); Glycerol-3-phosphate O-acyltransferase 1 (GPT1, YBL011W, P32784); Glycerol-3-phosphate O-acyltransferase 2 (GPT2, YKR067W, P36148); Lysophospholipid acyltransferase (ALE1, YOR175C, Q08548); CDP-diacylglycerol--glycerol-3-phosphate 3-phosphatidyltransferase (PGS1, YCL004W, P25578); Phosphatidate cytidylyltransferase (CDS1, YBR029C, P38221); Cardiolipin synthase (CRD1, YDL142C, Q07560); Lipase 5 (TGL5, YOR081C, Q12043); Lipase 4 (TGL4, YKR089C, P36165); Phosphatidylglycerophosphatase GEP4, mitochondrial (GEP4, YHR100C, P38812); Taz1p (N1NWI7); Cld1p (N1P9W4); Mitochondrial distribution and morphology protein 35 (MDM35, YKL053C-A, O60200); Mitochondrial distribution and morphology protein 10 (MDM10, YAL010C, P18409); Maintenance of mitochondrial morphology protein 1 (MMM1, YLL006W, P41800); Mitochondrial distribution and morphology protein 34 (MDM34, YGL219C, P53083); Phosphatidate cytidylyltransferase, mitochondrial (TAM41, YGR046W, P53230); Protein UPS1, mitochondrial (UPS1, YLR193C, Q05776); Lysophosphatidic acid:oleoyl-CoA acyltransferase 1 (LOA1, YPR139C, Q06508); Mitochondrial distribution and morphology protein 12 (MDM12, YOL009C, Q92328)

Metabolites
Coenzyme A; Glycerol 3-phosphate; Pyrophosphate; LPA(16:0/0:0); Cytidine triphosphate; Palmityl-CoA; Dihydroxyacetone phosphate; Cytidine monophosphate; NADPH; NADP; hexadec-2-enoyl-CoA; palmitoyl-CoA; hydron; water; phosphate; PA(16:0/16:1(9Z)); CL(14:1(11Z)/18:1(9Z)/18:1(11Z)/22:1(9Z)); 1-MLCL(0:0/16:0/16:0/16:0); 2-MLCL(16:0/16:0/16:0/0:0); CDP-DG(14:1(11Z)/18:1(9Z)); CDP-DG(18:1(11Z)/22:1(9Z)); PA(14:1(11Z)/18:1(9Z)); PGP(14:1(11Z)/18:1(9Z)); PG(14:1(11Z)/18:1(9Z)); Glycerone phosphate

Reactions of these enzymes among the pathway's metabolites
1. PA(14:1(11Z)/18:1(9Z)) + Hydrogen Ion + Cytidine triphosphate => Pyrophosphate + CDP-DG(14:1(11Z)/18:1(9Z)); enzyme: Phosphatidate cytidylyltransferase (CDS1), Phosphatidate cytidylyltransferase, mitochondrial (TAM41)
2. CDP-DG(14:1(11Z)/18:1(9Z)) + Glycerol 3-phosphate => PGP(14:1(11Z)/18:1(9Z)) + Hydrogen Ion + Cytidine monophosphate; enzyme: CDP-diacylglycerol--glycerol-3-phosphate 3-phosphatidyltransferase (PGS1)
3. PGP(14:1(11Z)/18:1(9Z)) + Water => Phosphate + PG(14:1(11Z)/18:1(9Z)); enzyme: Phosphatidylglycerophosphatase GEP4, mitochondrial (GEP4)
4. PG(14:1(11Z)/18:1(9Z)) + CDP-DG(18:1(11Z)/22:1(9Z)) => Cytidine monophosphate + Hydrogen Ion + CL(14:1(11Z)/18:1(9Z)/18:1(11Z)/22:1(9Z)); enzyme: Cardiolipin synthase (CRD1)
5. CL(14:1(11Z)/18:1(9Z)/18:1(11Z)/22:1(9Z)) => 1-MLCL(0:0/16:0/16:0/16:0); enzyme: Cld1p (N1P9W4)
6. 2-MLCL(16:0/16:0/16:0/0:0) => CL(14:1(11Z)/18:1(9Z)/18:1(11Z)/22:1(9Z)); enzyme: Taz1p (N1NWI7)

Pathway: Cardiolipin Biosynthesis CL(14:1(11Z)/18:1(9Z)/18:1(11Z)/22:1(9Z)) (PW010307)